Path2Models BMID000000142138: Tyrosine metabolism
Organism: Francisella tularensis subsp. holarctica F92
3 reactions and 2 genes.
The model assigns no subsystems; reactions are grouped by the KEGG pathway of their KEGG reaction, so a group may be only a fragment of its pathway. Arrows are two-way because the pipeline did not curate directions.

1. L-tyrosine:2-oxoglutarate aminotransferase, EC 2.6.1.1, 2.6.1.5, 2.6.1.57, 2.6.1.9
   2-oxoglutarate + L-tyrosine zwitterion ⇌ 3-(4-hydroxyphenyl)pyruvate + L-glutamate  (intracellular)
   Genes: F92_02090 or F92_04345
   KEGG R00734

2. L-Tyrosine:oxygen oxidoreductase (deaminating), EC 1.4.3.2
   H(+) + H2O + dioxygen + L-tyrosine zwitterion ⇌ H(+) + NH4(+) + 3-(4-hydroxyphenyl)pyruvate + hydrogen peroxide  (intracellular)
   Genes: F92_02090 or F92_04345
   KEGG R00729

3. L-tyrosine:pyruvate aminotransferase, EC 2.6.1.58
   pyruvate + L-tyrosine zwitterion ⇌ 3-(4-hydroxyphenyl)pyruvate + L-alanine zwitterion  (intracellular)
   Genes: F92_02090 or F92_04345
   KEGG R09254